Glycerolipid metabolism in Methylocystis bryophila
Subsystem of mbry_add_from_modelseed_4 (xinlia/BuildGEM), a genome-scale metabolic model of Methylocystis bryophila. It holds 6 reactions.
The model file names no subsystems; reactions are grouped by the subsystem or pathway that their identifiers have in BiGG, VMH, KEGG or MetaCyc, so a group may be only a fragment of its pathway.

- Triglyceride + H2O => 1,2-Diacyl-sn-glycerol + H+ + Fatty acid in the cytosol. Triacylglycerol acylhydrolase (EC 3.1.1.3), no gene assigned.
- H2O + 1,2-Diacyl-sn-glycerol => Glyceride + H+ + Fatty acid in the cytosol. 1,2-diacyl-sn-glycerol acylhydrolase, no gene assigned.
- 1,2-diacyl-sn-glycerol 3-phosphate + CoA + 2 H+ => 1-Acyl-sn-glycerol 3-phosphate + Acyl-CoA in the cytosol. acyl-CoA:1-acyl-sn-glycerol-3-phosphate 2-O-acyltransferase (EC 2.3.1.51), no gene assigned.
- Glycerol + ATP => Glycerol-3-phosphate + ADP + H+ in the cytosol. ATP:glycerol 3-phosphotransferase (EC 2.7.1.30), no gene assigned.
- NADP + Glycerol <=> NADPH + H+ + D-Glyceraldehyde in the cytosol. Glycerol:NADP+ oxidoreductase (EC 1.1.1.2, 1.1.1.21, 1.1.1.372), no gene assigned.
- H2O + NAD + D-Glyceraldehyde <=> NADH + 2 H+ + Glycerate in the cytosol. D-Glyceraldehyde:NAD+ oxidoreductase (EC 1.2.1.3), no gene assigned.